AGORA2 Yersinia pseudotuberculosis B 7195: Arginine and proline metabolism
Organism: Yersinia pseudotuberculosis B 7195
44 reactions and 76 genes.

1. 1-Pyrroline-4-hydroxy-2-carboxylate aminohydrolase (decyclizing) (1P4H2CBXLAH), EC 3.5.4.22
   1-Pyrroline-4-hydroxy-2-carboxylate + H2O + H+ ⇌ 2,5-Dioxopentanoate + Ammonium  (cytosol)
   Genes: QZ51_RS01050
   MetaNetX MNXR93752

2. 5-deoxyadenosine nuclosidase (5DOAN)
   5-Deoxyadenosine + H2O → 5-deoxyribose + Adenine  (cytosol)

3. N-acetylornithine carbamoyltransferase (ACOCT), EC 2.1.3.9
   N(2)-acetyl-L-ornithine + Carbamoyl phosphate → N-Acetyl-L-citrulline + phosphate  (cytosol)
   Genes: WP_032466121.1 or QZ51_RS07600 or EL213_RS16475 or tkt
   MetaNetX MNXR8742

4. Trans-aconitate methyltransferase (ACONMT), EC 2.1.1.144
   trans-Aconitate + S-Adenosyl-L-methionine → E-3-carboxy-2-pentenedioate 6-methyl ester + S-Adenosyl-L-homocysteine  (cytosol)
   Genes: tam or QZ51_RS18975
   MetaNetX MNXR441

5. S-Adenosyl-L-methionine:[myelin-basic-protein]-arginine N-omega methyltransferase (MBPAOMT)
   S-Adenosyl-L-methionine + [Myeline basic protein] L-arginine ⇌ S-Adenosyl-L-homocysteine + H+ + [Myeline basic protein] N(omega)-methyl-L-arginine  (cytosol)
   Genes: WP_032466783.1

6. acetylornithine transaminase (ACOTA), EC 2.6.1.11
   N(2)-acetyl-L-ornithine + 2-Oxoglutarate ⇌ 2-acetamido-5-oxopentanoate + L-glutamate  (cytosol)
   Genes: 1324587.3.444_7.peg
   MetaNetX MNXR30610

7. glutamate 5-kinase (GLU5K), EC 2.7.2.11
   ATP + L-glutamate → ADP + L-Glutamate 5-phosphate  (cytosol)
   Genes: 1324587.3.254.peg
   MetaNetX MNXR32778

8. ornithine transacetylase (ORNTAC), EC 2.3.1.35
   N(2)-acetyl-L-ornithine + L-glutamate ⇌ N-acetyl-L-glutamate(2-) + Ornithine  (cytosol)
   Genes: 1324587.3.443_17.peg
   MetaNetX MNXR32051

9. acetylglutamate kinase (ACGK), EC 2.7.2.8
   N-acetyl-L-glutamate(2-) + ATP → N-acetyl-L-gamma-glutamyl phosphate(3-) + ADP  (cytosol)
   Genes: (QZ51_RS02125 or WP_002209488.1) or (WP_002209488.1 or QZ51_RS02125)
   MetaNetX MNXR382

10. L-Arginine:glycine amidinotransferase (ARGAMDTR)
   4-Aminobutanoate + L-arginine ⇌ 4-Guanidinobutanoate + Ornithine  (cytosol)
   Genes: QZ51_RS16320 or tal or QZ51_RS16795 or QZ51_RS12235

11. 4-Guanidinobutanoate amidinohydrolase (4GBTAH)
   4-Guanidinobutanoate + H2O ⇌ 4-Aminobutanoate + Urea  (cytosol)
   Genes: WP_012414075.1 or QZ51_RS04765

12. urease (UREA), EC 3.5.1.5
   H2O + 2 H+ + Urea → CO2 + 2 Ammonium  (cytosol)
   Genes: (QZ51_RS17760 and QZ51_RS17765 and QZ51_RS17770) or ((QZ51_RS17780 or WP_011192843.1) and (QZ51_RS17785 or ureG) and (QZ51_RS17790 or EL213_RS05260) and (ureE or QZ51_RS17775)) or (aguB or QZ51_RS06055)
   MetaNetX MNXR84402

13. ornithine cyclodeaminase (ORNCD), EC 4.3.1.12
   Ornithine → Ammonium + L-proline  (cytosol)
   Genes: WP_011193327.1 or QZ51_RS05040
   MetaNetX MNXR83536

14. L-ProlineNADP+ 5-oxidoreductase (P5CRyr), EC 1.5.1.2
   NADP+ + L-proline ⇌ 1-Pyrroline-5-carboxylate + 2 H+ + NADPH  (cytosol)
   Genes: WP_011192974.1 or QZ51_RS06075
   MetaNetX MNXR7299

15. L-ProlineNAD+ 5-Oxidoreductase (PRO1x), EC 1.5.1.2, 1.5.99.8
   NAD+ + L-proline → 1-Pyrroline-5-carboxylate + 2 H+ + NADH  (cytosol)
   Genes: QZ51_RS06075 or WP_011192974.1
   Rhea 14108; KEGG R01248; MetaNetX MNXR102303

16. Proline Dehydrogenase (PROD2), EC 1.5.-.-, 1.5.99.8
   FAD + L-proline → 1-Pyrroline-5-carboxylate + FADH2 + H+  (cytosol)
   Genes: QZ51_RS15715
   KEGG R10507; MetaNetX MNXR103187

17. Adenosylmethionine Decarboxylase (ADMDC), EC 4.1.1.50
   S-Adenosyl-L-methionine + H+ → S-Adenosylmethioninamine + CO2  (cytosol)
   Genes: QZ51_RS08500
   Rhea 15984; KEGG R00178; MetaNetX MNXR95455

18. allophanate hydrolase (ALPHNH), EC 3.5.1.54
   Allophanate + H2O + 3 H+ → 2 CO2 + 2 Ammonium  (cytosol)
   Genes: QZ51_RS15385 and QZ51_RS15380
   MetaNetX MNXR81667

19. amidase (AMID), EC 3.5.1.4
   4-Guanidinobutanamide + H2O → 4-Guanidinobutanoate + Ammonium  (cytosol)
   Genes: QZ51_RS19705
   MetaNetX MNXR81677

20. amidase (AMID2), EC 3.5.1.4
   H2O + 2-Phenylacetamide → Ammonium + phenylacetate  (cytosol)
   Genes: QZ51_RS19705
   MetaNetX MNXR81678

21. amidase (AMID4), EC 3.5.1.4
   Acetamide + H2O → Acetate + Ammonium  (cytosol)
   Genes: QZ51_RS19705
   MetaNetX MNXR81680

22. amidase (AMID5), EC 3.5.1.4
   Acrylamide + H2O → acrylate + Ammonium  (cytosol)
   Genes: QZ51_RS19705
   MetaNetX MNXR81681

23. arginine decarboxylase (ARGDC), EC 4.1.1.19
   L-arginine + H+ → agmatinium(2+) + CO2  (cytosol)
   Genes: QZ51_RS14310 or QZ51_RS06110 or (speA or EL213_RS13890)
   MetaNetX MNXR778

24. Agmantine deiminase (AGMD), EC 3.5.3.12
   agmatinium(2+) + H2O → N-Carbamoylputrescine + Ammonium  (cytosol)
   Genes: QZ51_RS06060 or WP_002209980.1
   MetaNetX MNXR81576

25. Arginine racemase (ARGR)
   L-arginine ⇌ D-arginine  (cytosol)
   Genes: QZ51_RS13925 or QZ51_RS09865

26. Arginine succinyltransferase (AST), EC 2.3.1.109
   L-arginine + Succinyl-CoA → CoA + H+ + N2-Succinyl-L-arginine  (cytosol)
   Genes: QZ51_RS13185 or astA
   MetaNetX MNXR879

27. Succinylarginine dihydrolase (SADH), EC 2.6.1.69
   2 H2O + 2 H+ + N2-Succinyl-L-arginine → CO2 + 2 Ammonium + N2-Succinyl-L-ornithine  (cytosol)
   Genes: QZ51_RS13175 or WP_032466369.1
   MetaNetX MNXR84149

28. Succinylornithine transaminase (SOTA), EC 2.6.1.81
   2-Oxoglutarate + N2-Succinyl-L-ornithine → L-glutamate + N2-Succinyl-L-glutamate 5-semialdehyde  (cytosol)
   Genes: QZ51_RS13190
   MetaNetX MNXR32423

29. Succinylglutamic semialdehyde dehydrogenase (SGSAD), EC 1.2.1.71
   H2O + NAD+ + N2-Succinyl-L-glutamate 5-semialdehyde → 2 H+ + NADH + N2-Succinyl-L-glutamate  (cytosol)
   Genes: QZ51_RS13180
   MetaNetX MNXR4831

30. Succinylglutamate desuccinylase (SGDS), EC 3.5.1.96
   H2O + N2-Succinyl-L-glutamate → L-glutamate + Succinate  (cytosol)
   Genes: (QZ51_RS13170 or WP_032466370.1) or (QZ51_RS13170 or WP_032466370.1)
   MetaNetX MNXR32394

31. Creatinine iminohydrolase (CRTNIH)
   creatinine + H2O + H+ ⇌ N-Methylhydantoin + Ammonium  (cytosol)
   Genes: ribA or QZ51_RS09265

32. L-Erythro-4-Hydroxyglutamate:2-Oxoglutarate Aminotransferase (EHGLAT), EC 2.6.1.1
   2-Oxoglutarate + erythro-4-hydroxy-L-glutamate(1-) → 4-hydroxy-2-oxoglutarate(2-) + L-glutamate  (cytosol)
   Genes: QZ51_RS09390 or QZ51_RS02320 or QZ51_RS16585
   MetaNetX MNXR33771

33. 2-dehydro-3-deoxy-phosphogluconate aldolase (DDPGA), EC 4.1.2.14
   4-hydroxy-2-oxoglutarate(2-) ⇌ glyoxylate + Pyruvate  (cytosol)
   Genes: (QZ51_RS06660 and QZ51_RS06660) or QZ51_RS06660
   MetaNetX MNXR1487

34. gamma-glutamyl-gamma aminobutyric acid dehydrogenase (GGGABADr), EC 1.2.1.-
   gamma-glutamyl-gamma-butyraldehyde + H2O + NADP+ ⇌ gamma-glutamyl-gamma aminobutyric acid + 2 H+ + NADPH  (cytosol)
   Genes: QZ51_RS02825 or EL213_RS06985 or asd
   MetaNetX MNXR2598

35. Gamma-glutamyl-gamma aminobutyric acid dehydrogenase, NAD (GGGABARr), EC 1.2.1.-
   gamma-glutamyl-gamma-butyraldehyde + H2O + NAD+ ⇌ gamma-glutamyl-gamma aminobutyric acid + 2 H+ + NADH  (cytosol)
   Genes: asd or EL213_RS06985 or QZ51_RS02825
   MetaNetX MNXR85589

36. methylthioadenosine nucleosidase (MTAN), EC 3.2.2.16
   5-Methylthioadenosine + H2O → 5-Methylthio-D-ribose + Adenine  (cytosol)
   Genes: QZ51_RS19110 and QZ51_RS19110
   MetaNetX MNXR3638

37. 5-methylthioribose kinase (MTRK), EC 2.7.1.100
   5-Methylthio-D-ribose + ATP → 5-Methylthio-5-deoxy-D-ribose 1-phosphate + ADP + H+  (cytosol)
   Genes: QZ51_RS19675 or WP_038830226.1
   MetaNetX MNXR3651

38. 5-Methylthioribose-1-Phosphate Isomerase (MTRI), EC 5.3.1.23
   5-Methylthio-5-deoxy-D-ribose 1-phosphate ⇌ 5-Methylthio-5-deoxy-D-ribulose 1-phosphate  (cytosol)
   Genes: mtnA or QZ51_RS19680
   Rhea 19992; KEGG R04420; MetaNetX MNXR101759

39. 5-Methylthio-5-Deoxy-D-Ribulose 1-Phosphate Dehydratase (MDRPD), EC 4.2.1.109
   5-Methylthio-5-deoxy-D-ribulose 1-phosphate → 2,3-diketo-5-methylthio-1-phosphopentane + H2O  (cytosol)
   Genes: QZ51_RS19695
   Rhea 15552; KEGG R07392; MetaNetX MNXR101445

40. Proline dehydrogenase (trans-4-Hydroxy-L-proline) (PROD3), EC 1.5.99.8
   trans-4-hydroxy-L-proline + FAD ⇌ L-1-Pyrroline-3-hydroxy-5-carboxylate + FADH2 + H+  (cytosol)
   Genes: QZ51_RS15715
   MetaNetX MNXR85051

41. Spermidine:putrescine 4-aminobutyltransferase (PSCNABT)
   Putrescine + Spermidine ⇌ trimethylenediaminium + Homospermidine  (cytosol)
   Genes: QZ51_RS12575 or WP_032465936.1

42. Putrescine:putrescine 4-aminobutyltransferase (ammonia-forming) (PTRCABT)
   2 Putrescine ⇌ Homospermidine + Ammonium  (cytosol)
   Genes: QZ51_RS12575 or WP_032465936.1

43. Spermidine acetyltransferase (SPMDAT1), EC 2.3.1.57
   Acetyl-CoA + Spermidine → N(1)-acetylspermidinium(2+) + CoA + H+  (cytosol)
   Genes: QZ51_RS11560 or speG
   MetaNetX MNXR104491

44. Spermidine acetyltransferase (N8) (SPMDAT2), EC 2.3.1.57, 2.6.1.29
   Acetyl-CoA + Spermidine → CoA + H+ + N(8)-acetylspermidinium(2+)  (cytosol)
   Genes: QZ51_RS11560 or speG
   MetaNetX MNXR104492

Genes: QZ51_RS01050, WP_012414075.1, QZ51_RS04765, QZ51_RS02125, WP_002209488.1, WP_032466121.1, QZ51_RS07600, EL213_RS16475, tkt, tam, QZ51_RS18975, 1324587.3.444_7.peg, QZ51_RS08500, QZ51_RS06060, WP_002209980.1, QZ51_RS15385, QZ51_RS15380, QZ51_RS19705, QZ51_RS16320, tal, QZ51_RS16795, QZ51_RS12235, QZ51_RS14310, QZ51_RS06110, speA, EL213_RS13890, QZ51_RS13925, QZ51_RS09865, QZ51_RS13185, astA, ribA, QZ51_RS09265, QZ51_RS06660, QZ51_RS09390, QZ51_RS02320, QZ51_RS16585, QZ51_RS02825, EL213_RS06985, asd, 1324587.3.254.peg, WP_032466783.1, QZ51_RS19695, QZ51_RS19110, mtnA, QZ51_RS19680, QZ51_RS19675, WP_038830226.1, WP_011193327.1, QZ51_RS05040, 1324587.3.443_17.peg, WP_011192974.1, QZ51_RS06075, QZ51_RS15715, QZ51_RS12575, WP_032465936.1, QZ51_RS13175, WP_032466369.1, QZ51_RS13170, WP_032466370.1, QZ51_RS13180, QZ51_RS13190, QZ51_RS11560, speG, QZ51_RS17760, QZ51_RS17765, QZ51_RS17770, QZ51_RS17780, WP_011192843.1, QZ51_RS17785, ureG, QZ51_RS17790, EL213_RS05260, ureE, QZ51_RS17775, aguB, QZ51_RS06055